A KEGG organism pathway
Organism: Pantoea vagans FDAARGOS_160 (Prokaryotes > Bacteria > Enterobacteria > Pantoea)
Derived from the reference map by orthology, which does not show that the pathway is active here.

Reaction sequence 1:
1. 5-Phospho-alpha-D-ribose 1-diphosphate <=> 1-(5-Phospho-D-ribosyl)-ATP. 1-(5-Phospho-D-ribosyl)-ATP + Diphosphate <=> ATP + 5-Phospho-alpha-D-ribose 1-diphosphate (R01071, EC 2.4.2.17). Catalysed by ATP phosphoribosyltransferase: AL522_16645.
2. 1-(5-Phospho-D-ribosyl)-ATP => Phosphoribosyl-AMP. 1-(5-Phospho-D-ribosyl)-ATP + H2O <=> Phosphoribosyl-AMP + Diphosphate (R04035, EC 3.6.1.31). Catalysed by phosphoribosyl-AMP cyclohydrolase / phosphoribosyl-ATP pyrophosphohydrolase: AL522_16680.
3. Phosphoribosyl-AMP => 5-(5-Phospho-D-ribosylaminoformimino)-1-(5-phosphoribosyl)-imidazole-4-carboxamide. Phosphoribosyl-AMP + H2O <=> 5-(5-Phospho-D-ribosylaminoformimino)-1-(5-phosphoribosyl)-imidazole-4-carboxamide (R04037, EC 3.5.4.19). Catalysed by phosphoribosyl-AMP cyclohydrolase / phosphoribosyl-ATP pyrophosphohydrolase: AL522_16680.
4. 5-(5-Phospho-D-ribosylaminoformimino)-1-(5-phosphoribosyl)-imidazole-4-carboxamide <=> N-(5'-Phospho-D-1'-ribulosylformimino)-5-amino-1-(5''-phospho-D-ribosyl)-4-imidazolecarboxamide (R04640, EC 5.3.1.16). Catalysed by phosphoribosylformimino-5-aminoimidazole carboxamide ribotide isomerase: hisA (AL522_16670).
5. N-(5'-Phospho-D-1'-ribulosylformimino)-5-amino-1-(5''-phospho-D-ribosyl)-4-imidazolecarboxamide => D-erythro-1-(Imidazol-4-yl)glycerol 3-phosphate. N-(5'-Phospho-D-1'-ribulosylformimino)-5-amino-1-(5''-phospho-D-ribosyl)-4-imidazolecarboxamide + L-Glutamine <=> D-erythro-1-(Imidazol-4-yl)glycerol 3-phosphate + 1-(5'-Phosphoribosyl)-5-amino-4-imidazolecarboxamide + L-Glutamate (R04558, EC 4.3.2.10). Catalysed by imidazole glycerol-phosphate synthase subunit HisF: hisF (AL522_16675); imidazole glycerol-phosphate synthase subunit HisH: hisH (AL522_16665).
6. D-erythro-1-(Imidazol-4-yl)glycerol 3-phosphate => 3-(Imidazol-4-yl)-2-oxopropyl phosphate. D-erythro-1-(Imidazol-4-yl)glycerol 3-phosphate <=> 3-(Imidazol-4-yl)-2-oxopropyl phosphate + H2O (R03457, EC 4.2.1.19). Catalysed by imidazoleglycerol-phosphate dehydratase / histidinol-phosphatase: AL522_16660.
7. 3-(Imidazol-4-yl)-2-oxopropyl phosphate <=> L-Histidinol phosphate. L-Histidinol phosphate + 2-Oxoglutarate <=> 3-(Imidazol-4-yl)-2-oxopropyl phosphate + L-Glutamate (R03243, EC 2.6.1.9). Catalysed by histidinol-phosphate aminotransferase: AL522_16655.
8. L-Histidinol phosphate => L-Histidinol. L-Histidinol phosphate + H2O <=> L-Histidinol + Orthophosphate (R03013, EC 3.1.3.15). Catalysed by imidazoleglycerol-phosphate dehydratase / histidinol-phosphatase: AL522_16660.
9. L-Histidinol => L-Histidinal. L-Histidinol + NAD+ <=> L-Histidinal + NADH + H+ (R03012, EC 1.1.1.23). Catalysed by histidinol dehydrogenase: hisD (AL522_16650).
10. L-Histidinal => L-Histidine. L-Histidinal + H2O + NAD+ <=> L-Histidine + NADH + H+ (R01163, EC 1.1.1.23). Catalysed by histidinol dehydrogenase: hisD.

Reaction sequence 2:
1. L-Histidine => Urocanate. L-Histidine <=> Urocanate + Ammonia (R01168, EC 4.3.1.3). Catalysed by histidine ammonia-lyase: hutH (AL522_10530).
2. Urocanate => 4-Imidazolone-5-propanoate. 4-Imidazolone-5-propanoate <=> Urocanate + H2O (R02914, EC 4.2.1.49). Catalysed by urocanate hydratase: AL522_10525.
3. 4-Imidazolone-5-propanoate => N-Formimino-L-glutamate. 4-Imidazolone-5-propanoate + H2O <=> N-Formimino-L-glutamate (R02288, EC 3.5.2.7). Catalysed by imidazolonepropionase: AL522_10550.
4. N-Formimino-L-glutamate => N-Formyl-L-glutamate. N-Formimino-L-glutamate + H2O <=> N-Formyl-L-glutamate + Ammonia (R02286, EC 3.5.3.13). Catalysed by formimidoylglutamate deiminase: AL522_10545.
5. N-Formyl-L-glutamate => L-Glutamate. N-Formyl-L-glutamate + H2O <=> Formate + L-Glutamate (R00525, EC 3.5.1.68). Catalysed by N-formylglutamate deformylase: hutG (AL522_10555).

Further reactions:
  Imidazole-4-acetaldehyde => Imidazole-4-acetate. Imidazole-4-acetaldehyde + NAD+ + H2O <=> Imidazole-4-acetate + NADH + H+ (R04065, EC 1.2.1.3). Catalysed by aldehyde dehydrogenase (NAD+): AL522_16370.

This pathway is Histidine metabolism - Pantoea vagans FDAARGOS_160.
KEGG pathway pagg00340
Class: Metabolism > Amino acid metabolism

Modules complete in this genome:
  Histidine biosynthesis, PRPP => histidine (M00026)
  Histidine degradation, histidine => N-formiminoglutamate => glutamate (M00045)
